Streptomycin biosynthesis in Lentilactobacillus parabuchneri DSM 5707 = NBRC 107865
Subsystem of Lactobacillus parabuchneri DSM 5707 = NBRC 107865 (Tjmoutinho/Lactobacillus), a genome-scale metabolic model of Lentilactobacillus parabuchneri DSM 5707 = NBRC 107865. It holds 4 reactions and 5 genes.
The model file names no subsystems; reactions are grouped by the subsystem or pathway that their identifiers have in BiGG, VMH, KEGG or MetaCyc, so a group may be only a fragment of its pathway.

1. dTDPglucose 4,6-hydro-lyase (rxn01997_c), EC 4.2.1.46
   dTDPglucose -> H2O + dTDP-4-oxo-6-deoxy-D-glucose  (cytosol)
   Genes: 1423784_._4_._peg_._2061

2. 1D-myo-Inositol 3-phosphate phosphohydrolase (rxn00883_c), EC 3.1.3.25
   H2O + Inositol 3-phosphate -> Phosphate + L-Inositol  (cytosol)
   Genes: 1423784_._4_._peg_._2218

3. ATP:streptomycin 6-phosphotransferase (rxn01593_c), EC 2.7.1.72
   ATP + Streptomycin <-> ADP + Streptomycin 6-phosphate  (cytosol)
   Genes: 1423784_._4_._peg_._1566 or 1423784_._4_._peg_._481

4. ATP:D-glucose 6-phosphotransferase (rxn00216_c), EC 2.7.1.1, 2.7.1.2
   ATP + D-Glucose <-> ADP + H+ + D-glucose-6-phosphate  (cytosol)
   Genes: 1423784_._4_._peg_._394